One subsystem of Path2Models BMID000000142099, a genome-scale metabolic model of Ignavibacterium album (strain DSM 19864 / JCM 16511 / NBRC 101810 / Mat9-16): 20 reactions and 20 genes.
The model assigns no subsystems; reactions are grouped by the KEGG pathway of their KEGG reaction, so a group may be only a fragment of its pathway. Arrows are two-way because the pipeline did not curate directions.

1. D-fructose-1,6-bisphosphate D-glyceraldehyde-3-phosphate-lyase (glycerone-phosphate-forming), EC 4.1.2.13
   D-fructofuranose 1,6-bisphosphate(4-) ⇌ D-glyceraldehyde 3-phosphate + glycerone phosphate  (intracellular)
   Genes: IALB_0026
   KEGG R01068, R01070

2. D-glyceraldehyde-3-phosphate:NAD+ oxidoreductase (phosphorylating), EC 1.2.1.12, 1.2.1.13, 1.2.1.59
   H(+) + NADH(2-) + 3-phosphonato-D-glyceroyl phosphate(4-) ⇌ D-glyceraldehyde 3-phosphate + NAD(+) + phosphate  (intracellular)
   Genes: IALB_1270
   KEGG R01061

3. D-glyceraldehyde-3-phosphate aldose-ketose-isomerase, EC 5.3.1.1
   glycerone phosphate ⇌ D-glyceraldehyde 3-phosphate  (intracellular)
   Genes: IALB_3100
   KEGG R01015

4. Sedoheptulose-7-phosphate:D-glyceraldehyde-3-phosphate glycolaldehyde transferase, EC 2.2.1.1
   sedoheptulose 7-phosphate(2-) + D-glyceraldehyde 3-phosphate ⇌ D-xylulose 5-phosphate(2-) + D-ribose 5-phosphate  (intracellular)
   Genes: IALB_0195 or IALB_1965 or IALB_3123
   KEGG R01641

5. D-ribose-5-phosphate aldose-ketose-isomerase, EC 5.3.1.20, 5.3.1.6
   D-ribulose 5-phosphate(2-) ⇌ D-ribose 5-phosphate  (intracellular)
   Genes: IALB_2701
   KEGG R01056

6. D-Ribulose-5-phosphate 3-epimerase, EC 5.1.3.1
   D-xylulose 5-phosphate(2-) ⇌ D-ribulose 5-phosphate(2-)  (intracellular)
   Genes: IALB_1595
   KEGG R01529

7. D-Fructose 6-phosphate:D-glyceraldehyde-3-phosphate glycolaldehyde transferase, EC 2.2.1.1
   D-xylulose 5-phosphate(2-) + D-erythrose 4-phosphate(2-) ⇌ D-glyceraldehyde 3-phosphate + beta-D-fructofuranose 6-phosphate(2-)  (intracellular)
   Genes: IALB_0195 or IALB_1965 or IALB_3123
   KEGG R01067, R01830

8. D-glyceraldehyde-3-phosphate:NADP+ oxidoreductase (phosphorylating), EC 1.2.1.13, 1.2.1.59
   H(+) + 3-phosphonato-D-glyceroyl phosphate(4-) + NADPH ⇌ NADP(+) + D-glyceraldehyde 3-phosphate + phosphate  (intracellular)
   Genes: IALB_1270
   KEGG R01063

9. (S)-Malate:NADP+ oxidoreductase(oxaloacetate-decarboxylating), EC 1.1.1.38, 1.1.1.39, 1.1.1.40, 4.1.1.3
   CO(2) + pyruvate + NADPH ⇌ NADP(+) + (S)-malate  (intracellular)
   Genes: IALB_1797
   KEGG R00216

10. (S)-malate:NAD+ oxidoreductase, EC 1.1.1.299, 1.1.1.37, 1.1.1.38
   H(+) + NADH(2-) + oxaloacetate ⇌ NAD(+) + (S)-malate  (intracellular)
   Genes: IALB_2127
   KEGG R00342

11. (S)-malate:NAD+ oxidoreductase (decarboxylating), EC 1.1.1.38, 1.1.1.39, 1.1.1.40, 4.1.1.3
   NAD(+) + (S)-malate ⇌ NADH(2-) + CO(2) + pyruvate  (intracellular)
   Genes: IALB_1797
   KEGG R00214

12. ATP:oxaloacetate carboxy-lyase (transphosphorylating;phosphoenolpyruvate-forming), EC 4.1.1.49
   CO(2) + ADP + phosphoenolpyruvate ⇌ ATP + oxaloacetate  (intracellular)
   Genes: IALB_1142
   KEGG R00341

13. L-Aspartate:2-oxoglutarate aminotransferase, EC 2.6.1.1
   oxaloacetate + L-glutamate ⇌ 2-oxoglutarate + L-aspartate(1-)  (intracellular)
   Genes: IALB_1074 or IALB_1080 or IALB_0891
   KEGG R00355

14. L-Alanine:2-oxoglutarate aminotransferase, EC 2.6.1.2
   pyruvate + L-glutamate ⇌ 2-oxoglutarate + L-alanine zwitterion  (intracellular)
   Genes: IALB_0891 or IALB_2183 or IALB_1074 or IALB_1080
   KEGG R00258

15. phosphate:oxaloacetate carboxy-lyase (adding phosphate;phosphoenolpyruvate-forming), EC 4.1.1.31
   H(+) + oxaloacetate + phosphate ⇌ CO(2) + H2O + phosphoenolpyruvate  (intracellular)
   Genes: IALB_1142
   KEGG R00345

16. ATP:pyruvate,phosphate phosphotransferase, EC 2.7.9.1
   pyruvate + ATP + phosphate ⇌ H(+) + diphosphate(3-) + AMP + phosphoenolpyruvate  (intracellular)
   Genes: IALB_0341
   KEGG R00206

17. (S)-malate:NADP+ oxidoreductase, EC 1.1.1.299, 1.1.1.82
   H(+) + oxaloacetate + NADPH ⇌ NADP(+) + (S)-malate  (intracellular)
   Genes: IALB_2127
   KEGG R00343

18. D-Fructose-1,6-bisphosphate 1-phosphohydrolase, EC 3.1.3.11
   H2O + D-fructofuranose 1,6-bisphosphate(4-) ⇌ beta-D-fructofuranose 6-phosphate(2-) + phosphate  (intracellular)
   Genes: IALB_2637 or IALB_1980 or IALB_2036
   KEGG R00762, R04780

19. Sedoheptulose 1,7-bisphosphate D-glyceraldehyde-3-phosphate-lyase, EC 4.1.2.-, 4.1.2.13
   D-erythrose 4-phosphate(2-) + glycerone phosphate ⇌ sedoheptulose 1,7-bisphosphate(4-)  (intracellular)
   Genes: IALB_0026
   KEGG R01829

20. ATP:3-phospho-D-glycerate 1-phosphotransferase, EC 2.7.2.3
   3-phosphonato-D-glyceroyl phosphate(4-) + ADP ⇌ 3-phospho-D-glycerate + ATP  (intracellular)
   Genes: IALB_1271
   KEGG R01512

Genes: IALB_0026, IALB_1270, IALB_3100, IALB_2637, IALB_1980, IALB_2036, IALB_1271, IALB_1142, IALB_2127, IALB_0195, IALB_1965, IALB_3123, IALB_2701, IALB_1595, IALB_1074, IALB_1080, IALB_0891, IALB_2183, IALB_0341, IALB_1797

Subsystem: Carbon fixation in photosynthetic organisms